NT5020 (franciscozorrilla/melanie_screen_GEMs): Membrane Metabolism
Organism: an organism or community that the file does not name
9 reactions.
The model file names no subsystems; reactions are grouped by the subsystem or pathway that their identifiers have in BiGG, VMH, KEGG or MetaCyc, so a group may be only a fragment of its pathway.

reaction | equation | compartment | EC | gene rule | PMID
FASm220 | 3 H+ + (S)-Methylmalonyl-CoA + 2 NADPH + Arachidic acid → CO2 + CoA + H2O + 2 NADP+ + Methyl behenic acid | cytosol | - | - | -
FASm240 | 3 H+ + (S)-Methylmalonyl-CoA + 2 NADPH + Methyl behenic acid → CO2 + CoA + H2O + 2 NADP+ + Dimethyl lignoceric acid | cytosol | - | - | -
FASm260 | 3 H+ + (S)-Methylmalonyl-CoA + 2 NADPH + Dimethyl lignoceric acid → CO2 + CoA + H2O + 2 NADP+ + Tri-methyl hexacosanoate | cytosol | - | - | -
FASm280 | 3 H+ + (S)-Methylmalonyl-CoA + 2 NADPH + Tri-methyl hexacosanoate → CO2 + CoA + H2O + 2 NADP+ + Tetra-methyl octacosanoate | cytosol | - | - | -
PDIMAS | 2 H+ + 2 Tetra-methyl octacosanoate + Phthiocerol A → 2 H2O + Phthiocerol dimycocerosate A (Mtb) | cytosol | - | - | -
PREPTHS | 14 H+ + 2 Malonyl-CoA + 2 (S)-Methylmalonyl-CoA + 10 NADPH + Eicosanoyl-ACP (n-C20:0) → 2 CO2 + 4 CoA + 5 H2O + 10 NADP+ + Phthiocerol precursor bound ACP | cytosol | - | - | -
PREPHACPH | H2O + Phthiocerol precursor bound ACP → Acyl carrier protein + H+ + Phthiocerol precursor | cytosol | - | - | -
PHTHDLS | H+ + Phthiocerol precursor → CO2 + Phthiodolone | cytosol | - | - | -
PHTHS | S-Adenosyl-L-methionine + NADPH + Phthiodolone → S-Adenosyl-L-homocysteine + NADP+ + Phthiocerol A | cytosol | - | - | -